A KEGG organism pathway
Organism: Streptomyces sp. RPA4-2 (Prokaryotes > Bacteria > Actinomycetota > Streptomyces)
Genes are placed on KEGG's reference pathway by orthology. The organism may not use every step.

## Reaction sequence 1
(1) Cob(II)yrinate a,c diamide => Adenosyl cobyrinate a,c diamide. 2 ATP + 2 Cob(II)yrinate a,c diamide + [Reduced NADPH---hemoprotein reductase] <=> 2 Triphosphate + 2 Adenosyl cobyrinate a,c diamide + [Oxidized NADPH---hemoprotein reductase] (R12184, EC 2.5.1.17). Catalysed by cob(I)alamin adenosyltransferase: HEP85_27440; cob(I)alamin adenosyltransferase: cobO (HEP85_10275).
(2) Adenosyl cobyrinate a,c diamide => Adenosyl cobyrinate hexaamide. Adenosyl cobyrinate a,c diamide + 4 L-Glutamine + 4 ATP + 4 H2O <=> Adenosyl cobyrinate hexaamide + 4 L-Glutamate + 4 Orthophosphate + 4 ADP (R05225, EC 6.3.5.10). Catalysed by adenosylcobyric acid synthase: HEP85_10260.
(3) Adenosyl cobyrinate hexaamide => Adenosyl cobinamide. ATP + Adenosyl cobyrinate hexaamide + (R)-1-Aminopropan-2-ol <=> ADP + Orthophosphate + Adenosyl cobinamide (R07302, EC 6.3.1.10). Catalysed by adenosylcobinamide-phosphate synthase: HEP85_10255.
(4) Adenosyl cobinamide => Adenosyl cobinamide phosphate. Adenosyl cobinamide + ATP <=> Adenosyl cobinamide phosphate + ADP (R05221, EC 2.7.1.156). Catalysed by adenosylcobinamide kinase / adenosylcobinamide-phosphate guanylyltransferase: HEP85_12110. Alternatively: Adenosyl cobinamide + GTP <=> Adenosyl cobinamide phosphate + GDP (R06558, EC 2.7.1.156). Catalysed by adenosylcobinamide kinase / adenosylcobinamide-phosphate guanylyltransferase: HEP85_12110.
- Alternative to steps 3-4: Adenosyl cobyrinate hexaamide => Adenosyl cobinamide phosphate. Adenosyl cobyrinate hexaamide + D-1-Aminopropan-2-ol O-phosphate + ATP <=> Adenosyl cobinamide phosphate + ADP + Orthophosphate (R06529, EC 6.3.1.10). Catalysed by adenosylcobinamide-phosphate synthase: HEP85_10255.
(5) Adenosyl cobinamide phosphate => Adenosine-GDP-cobinamide. Adenosyl cobinamide phosphate + GTP <=> Adenosine-GDP-cobinamide + Diphosphate (R05222, EC 2.7.7.62). Catalysed by adenosylcobinamide kinase / adenosylcobinamide-phosphate guanylyltransferase: HEP85_12110.
(6) New starting compound: Dimethylbenzimidazole => N1-(5-Phospho-alpha-D-ribosyl)-5,6-dimethylbenzimidazole. Nicotinate D-ribonucleotide + Dimethylbenzimidazole <=> Nicotinate + N1-(5-Phospho-alpha-D-ribosyl)-5,6-dimethylbenzimidazole + H+ (R04148, EC 2.4.2.21). Catalysed by nicotinate-nucleotide--dimethylbenzimidazole phosphoribosyltransferase: cobT (HEP85_08520).
(7) N1-(5-Phospho-alpha-D-ribosyl)-5,6-dimethylbenzimidazole => alpha-Ribazole. N1-(5-Phospho-alpha-D-ribosyl)-5,6-dimethylbenzimidazole + H2O <=> alpha-Ribazole + Orthophosphate (R04594, EC 3.1.3.73). Catalysed by alpha-ribazole phosphatase: HEP85_40275; ribonuclease H / adenosylcobalamin/alpha-ribazole phosphatase: HEP85_12775.
(8) Adenosine-GDP-cobinamide + alpha-Ribazole => Cobamide coenzyme. Cobamide coenzyme + GMP <=> Adenosine-GDP-cobinamide + alpha-Ribazole (R05223, EC 2.7.8.26). Catalysed by adenosylcobinamide-GDP ribazoletransferase: HEP85_12140.

## Reaction sequence 2
(1) L-Glutamyl-tRNA(Glu) => (S)-4-Amino-5-oxopentanoate. L-Glutamyl-tRNA(Glu) + NADPH + H+ <=> (S)-4-Amino-5-oxopentanoate + tRNA(Glu) + NADP+ (R04109, EC 1.2.1.70). Catalysed by glutamyl-tRNA reductase: HEP85_23070.
(2) (S)-4-Amino-5-oxopentanoate => 5-Aminolevulinate. 5-Aminolevulinate <=> (S)-4-Amino-5-oxopentanoate (R02272, EC 5.4.3.8). Catalysed by glutamate-1-semialdehyde 2,1-aminomutase: hemL (HEP85_23250).
(3) 5-Aminolevulinate => Porphobilinogen. 2 5-Aminolevulinate <=> Porphobilinogen + 2 H2O (R00036, EC 4.2.1.24). Catalysed by porphobilinogen synthase: hemB (HEP85_23085).
(4) Porphobilinogen => Hydroxymethylbilane. 4 Porphobilinogen + H2O <=> Hydroxymethylbilane + 4 Ammonia (R00084, EC 2.5.1.61). Catalysed by hydroxymethylbilane synthase: hemC (HEP85_15320), hemC (HEP85_23075).
(5) Hydroxymethylbilane => Uroporphyrinogen III. Hydroxymethylbilane <=> Uroporphyrinogen III + H2O (R03165, EC 4.2.1.75). Catalysed by uroporphyrinogen-III synthase: HEP85_16335; uroporphyrinogen III methyltransferase / synthase: HEP85_23080.
(6) Uroporphyrinogen III => Precorrin 2. 2 S-Adenosyl-L-methionine + Uroporphyrinogen III <=> 2 S-Adenosyl-L-homocysteine + Precorrin 2 (R03194, EC 2.1.1.107). Catalysed by uroporphyrin-III C-methyltransferase / precorrin-2 dehydrogenase / sirohydrochlorin ferrochelatase: cobA (HEP85_08515); uroporphyrinogen III methyltransferase / synthase: HEP85_23080.
(7) Precorrin 2 => Sirohydrochlorin. Precorrin 2 + NAD+ <=> Sirohydrochlorin + NADH + H+ (R03947, EC 1.3.1.76). Catalysed by uroporphyrin-III C-methyltransferase / precorrin-2 dehydrogenase / sirohydrochlorin ferrochelatase: cobA.
(8) Sirohydrochlorin => Siroheme. Siroheme + 2 H+ <=> Fe2+ + Sirohydrochlorin (R02864, EC 4.99.1.4). Catalysed by uroporphyrin-III C-methyltransferase / precorrin-2 dehydrogenase / sirohydrochlorin ferrochelatase: cobA.

## Reaction sequence 3 (genes listed for only part of it)
(1) Uroporphyrinogen III => Precorrin 2. Reaction R03194 (cobA, HEP85_23080), as in step 6 of reaction sequence 2.
(2) Precorrin 2 => Sirohydrochlorin. Reaction R03947 (cobA), as in step 7 of reaction sequence 2.
(3) Sirohydrochlorin => Cobalt-sirohydrochlorin. Sirohydrochlorin + Cobalt ion <=> Cobalt-sirohydrochlorin + 2 H+ (R05807, EC 4.99.1.3). Catalysed by sirohydrochlorin cobaltochelatase: HEP85_10315.
(4) Cobalt-sirohydrochlorin => Cobalt-factor III. Cobalt-sirohydrochlorin + S-Adenosyl-L-methionine <=> Cobalt-factor III + S-Adenosyl-L-homocysteine (R05808, EC 2.1.1.151). Catalysed by precorrin-2/cobalt-factor-2 C20-methyltransferase: cobI (HEP85_10285).
(5) Cobalt-factor III => Cobalt-precorrin 4. S-Adenosyl-L-methionine + Cobalt-factor III + Reduced acceptor <=> S-Adenosyl-L-homocysteine + Cobalt-precorrin 4 + Acceptor (R11580, EC 2.1.1.272). Catalysed by cobalt-precorrin 5A hydrolase / cobalt-factor III methyltransferase / precorrin-3B C17-methyltransferase: cobJ (HEP85_10305).
(6) Cobalt-precorrin 4 => Cobalt-precorrin 5A. Cobalt-precorrin 4 + S-Adenosyl-L-methionine <=> Cobalt-precorrin 5A + S-Adenosyl-L-homocysteine (R05810, EC 2.1.1.271). Catalysed by precorrin-4/cobalt-precorrin-4 C11-methyltransferase: cobM (HEP85_10295).
(7) Cobalt-precorrin 5A => Cobalt-precorrin 5B. Cobalt-precorrin 5A + H2O <=> Cobalt-precorrin 5B + Acetaldehyde (R07772, EC 3.7.1.12). Catalysed by cobalt-precorrin 5A hydrolase / cobalt-factor III methyltransferase / precorrin-3B C17-methyltransferase: cobJ.
(8) Cobalt-precorrin 5B => Cobalt-precorrin 6. Reaction R07773. No gene is listed for this step.
(9) Cobalt-precorrin 6 => Cobalt-dihydro-precorrin 6. Cobalt-precorrin 6 + NADH + H+ <=> Cobalt-dihydro-precorrin 6 + NAD+ (R05812, EC 1.3.1.106). Catalysed by precorrin-6A/cobalt-precorrin-6A reductase: HEP85_33605.
(10) Cobalt-dihydro-precorrin 6 => Cobalt-precorrin 7. Cobalt-dihydro-precorrin 6 + S-Adenosyl-L-methionine <=> Cobalt-precorrin 7 + S-Adenosyl-L-homocysteine + CO2 (R07774, EC 2.1.1.196). Catalysed by precorrin-6B C5,15-methyltransferase / cobalt-precorrin-6B C5,C15-methyltransferase: cbiE (HEP85_08525), cbiE (HEP85_10300).
(11) Cobalt-precorrin 7 => Cobalt-precorrin 8. Cobalt-precorrin 7 + S-Adenosyl-L-methionine <=> Cobalt-precorrin 8 + S-Adenosyl-L-homocysteine (R07775, EC 2.1.1.289). Catalysed by precorrin-6B C5,15-methyltransferase / cobalt-precorrin-6B C5,C15-methyltransferase: cbiE.
(12) Cobalt-precorrin 8 <=> Cobyrinate (R05814, EC 5.4.99.60). Catalysed by precorrin-8X/cobalt-precorrin-8 methylmutase: HEP85_10310.
(13) Cobyrinate => Cob(II)yrinate a,c diamide. Cobyrinate + 2 L-Glutamine + 2 ATP + 2 H2O <=> Cob(II)yrinate a,c diamide + 2 L-Glutamate + 2 ADP + 2 Orthophosphate (R05815, EC 6.3.5.11). Catalysed by cobyrinic acid a,c-diamide synthase: HEP85_10280.

## Reaction sequence 4 (genes listed for only part of it)
(1) Uroporphyrinogen III => Precorrin 2. Reaction R03194 (cobA, HEP85_23080), as in step 6 of reaction sequence 2.
(2) Precorrin 2 => Precorrin 3A. S-Adenosyl-L-methionine + Precorrin 2 <=> S-Adenosyl-L-homocysteine + Precorrin 3A + H+ (R03948, EC 2.1.1.130). Catalysed by precorrin-2/cobalt-factor-2 C20-methyltransferase: cobI.
(3) Precorrin 3A => Precorrin 3B. Reaction R05217. No gene is listed for this step.
(4) Precorrin 3B => Precorrin 4. S-Adenosyl-L-methionine + Precorrin 3B <=> S-Adenosyl-L-homocysteine + Precorrin 4 (R05180, EC 2.1.1.131). Catalysed by cobalt-precorrin 5A hydrolase / cobalt-factor III methyltransferase / precorrin-3B C17-methyltransferase: cobJ.
(5) Precorrin 4 => Precorrin 5. S-Adenosyl-L-methionine + Precorrin 4 <=> S-Adenosyl-L-homocysteine + Precorrin 5 (R05181, EC 2.1.1.133). Catalysed by precorrin-4/cobalt-precorrin-4 C11-methyltransferase: cobM.
(6) Precorrin 5 => Precorrin 6X. Precorrin 6X + Acetate + S-Adenosyl-L-homocysteine <=> Precorrin 5 + S-Adenosyl-L-methionine + H2O (R05219, EC 2.1.1.152). Catalysed by precorrin-6A synthase: cobF (HEP85_33610).
(7) Precorrin 6X => Precorrin 6Y. Precorrin 6Y + NADP+ <=> Precorrin 6X + NADPH + H+ (R05150, EC 1.3.1.54). Catalysed by precorrin-6A/cobalt-precorrin-6A reductase: HEP85_33605.
(8) Precorrin 6Y => Precorrin 8X. 2 S-Adenosyl-L-methionine + Precorrin 6Y <=> 2 S-Adenosyl-L-homocysteine + Precorrin 8X + CO2 (R05149, EC 2.1.1.132). Catalysed by precorrin-6B C5,15-methyltransferase / cobalt-precorrin-6B C5,C15-methyltransferase: cbiE.
(9) Precorrin 8X <=> Hydrogenobyrinate (R05177, EC 5.4.99.61). Catalysed by precorrin-8X/cobalt-precorrin-8 methylmutase: HEP85_10310.
(10) Hydrogenobyrinate => Hydrogenobyrinate a,c diamide. Hydrogenobyrinate + 2 L-Glutamine + 2 ATP + 2 H2O <=> Hydrogenobyrinate a,c diamide + 2 Orthophosphate + 2 L-Glutamate + 2 ADP (R05224, EC 6.3.5.9). Catalysed by cobyrinic acid a,c-diamide synthase: HEP85_10280.
(11) Hydrogenobyrinate a,c diamide => Cob(II)yrinate a,c diamide. Hydrogenobyrinate a,c diamide + Cobalt ion + ATP + H2O <=> Cob(II)yrinate a,c diamide + Orthophosphate + ADP + H+ (R05227, EC 6.6.1.2). Catalysed by cobaltochelatase CobN: cobN (HEP85_10265).

## Reaction sequence 5 (genes listed for only part of it)
(1) L-Glutamate => L-Glutamyl-tRNA(Glu). tRNA(Glu) + L-Glutamate + ATP <=> L-Glutamyl-tRNA(Glu) + Diphosphate + AMP (R05578, EC 6.1.1.17). Catalysed by glutamyl-tRNA synthetase: gltX (HEP85_28285).
(2) L-Glutamyl-tRNA(Glu) => (S)-4-Amino-5-oxopentanoate. Reaction R04109 (HEP85_23070), as in step 1 of reaction sequence 2.
(3) (S)-4-Amino-5-oxopentanoate => 5-Aminolevulinate. Reaction R02272 (hemL), as in step 2 of reaction sequence 2.
(4) 5-Aminolevulinate => Porphobilinogen. Reaction R00036 (hemB), as in step 3 of reaction sequence 2.
(5) Porphobilinogen => Hydroxymethylbilane. Reaction R00084 (hemC), as in step 4 of reaction sequence 2.
(6) Hydroxymethylbilane => Uroporphyrinogen III. Reaction R03165 (HEP85_16335, HEP85_23080), as in step 5 of reaction sequence 2.
(7) Uroporphyrinogen III => Coproporphyrinogen III. Uroporphyrinogen III <=> Coproporphyrinogen III + 4 CO2 (R03197, EC 4.1.1.37). Catalysed by uroporphyrinogen decarboxylase: hemE (HEP85_30160).
(8) Coproporphyrinogen III => Protoporphyrinogen IX. Coproporphyrinogen III + 2 S-Adenosyl-L-methionine <=> Protoporphyrinogen IX + 2 CO2 + 2 L-Methionine + 2 5'-Deoxyadenosine (R06895, EC 1.3.98.3). Catalysed by oxygen-independent coproporphyrinogen III oxidase: HEP85_43085.
(9) Protoporphyrinogen IX => Protoporphyrin. Protoporphyrinogen IX + 3 Oxygen <=> Protoporphyrin + 3 Hydrogen peroxide (R03222, EC 1.3.3.4). Catalysed by protoporphyrinogen/coproporphyrinogen III oxidase: hemG (HEP85_30185).
(10) Protoporphyrin => Heme. Reaction R00310. No gene is listed for this step.

## Reaction sequence 6 (genes listed for only part of it)
(1) L-Glutamyl-tRNA(Glu) => (S)-4-Amino-5-oxopentanoate. Reaction R04109 (HEP85_23070), as in step 1 of reaction sequence 2.
(2) (S)-4-Amino-5-oxopentanoate => 5-Aminolevulinate. Reaction R02272 (hemL), as in step 2 of reaction sequence 2.
(3) 5-Aminolevulinate => Porphobilinogen. Reaction R00036 (hemB), as in step 3 of reaction sequence 2.
(4) Porphobilinogen => Hydroxymethylbilane. Reaction R00084 (hemC), as in step 4 of reaction sequence 2.
(5) Hydroxymethylbilane => Uroporphyrinogen III. Reaction R03165 (HEP85_16335, HEP85_23080), as in step 5 of reaction sequence 2.
(6) Uroporphyrinogen III => Coproporphyrinogen III. Reaction R03197 (hemE), as in step 7 of reaction sequence 5.
(7) Coproporphyrinogen III => Coproporphyrin III. Coproporphyrinogen III + 3 Oxygen <=> Coproporphyrin III + 3 Hydrogen peroxide (R04178, EC 1.3.3.15). Catalysed by protoporphyrinogen/coproporphyrinogen III oxidase: hemG.
(8) Coproporphyrin III => Fe-coproporphyrin III. Reaction R11329. No gene is listed for this step.
(9) Fe-coproporphyrin III => Heme. Fe-coproporphyrin III + 2 Hydrogen peroxide <=> Heme + 2 CO2 + 4 H2O (R11522, EC 1.3.98.5). Catalysed by hydrogen peroxide-dependent heme synthase: hemQ (HEP85_30190).

## Further reactions
- Cob(I)yrinate a,c diamide => Adenosyl cobyrinate a,c diamide. Cob(I)yrinate a,c diamide + ATP <=> Adenosyl cobyrinate a,c diamide + Triphosphate (R05220, EC 2.5.1.17). Catalysed by cob(I)alamin adenosyltransferase: HEP85_27440; cob(I)alamin adenosyltransferase: cobO.
- Uroporphyrinogen I => Coproporphyrinogen I. Uroporphyrinogen I <=> Coproporphyrinogen I + 4 CO2 (R04972, EC 4.1.1.37). Catalysed by uroporphyrinogen decarboxylase: hemE.
- Protoporphyrin => Magnesium protoporphyrin. ATP + Protoporphyrin + Magnesium cation + H2O <=> ADP + Orthophosphate + Magnesium protoporphyrin + 2 H+ (R03877, EC 6.6.1.1). Catalysed by magnesium chelatase subunit D: HEP85_10270.
- Fe2+ => Fe3+. Oxygen + 4 Fe2+ + 4 H+ <=> 4 Fe3+ + 2 H2O (R00078, EC 1.16.3.1). Catalysed by bacterioferritin: bfr (HEP85_11845); multicopper oxidase: HEP85_26980.
- Biliverdin => Bilirubin. Bilirubin + Oxidised coenzyme F420-(gamma-Glu)n <=> Biliverdin + Reduced coenzyme F420-(gamma-Glu)n (R12481, EC 1.3.98.-). Catalysed by F420H(2)-dependent biliverdin reductase: HEP85_21225, HEP85_21985.
- Heme => Heme O. Heme + H2O + trans,trans-Farnesyl diphosphate <=> Heme O + Diphosphate (R07411, EC 2.5.1.141). Catalysed by heme o synthase: HEP85_10755.
- Heme O => Heme A. Heme O + H2O + 2 Acceptor <=> Heme A + 2 Reduced acceptor (R07412, EC 1.17.99.9). Catalysed by heme a synthase: HEP85_10735.
- Heme => Biliverdin + Fe2+. Heme + 6 Reduced ferredoxin + 3 Oxygen + 6 H+ <=> Biliverdin + Fe2+ + CO + 6 Oxidized ferredoxin + 3 H2O (R11579, EC 1.14.15.20). Catalysed by heme oxygenase (biliverdin-producing, ferredoxin): HEP85_12565.
- Cob(I)alamin => Cobamide coenzyme. ATP + Cob(I)alamin <=> Triphosphate + Cobamide coenzyme (R01492, EC 2.5.1.17). Catalysed by cob(I)alamin adenosyltransferase: HEP85_27440; cob(I)alamin adenosyltransferase: cobO.
- Cobinamide => Adenosyl cobinamide. ATP + Cobinamide <=> Triphosphate + Adenosyl cobinamide (R07268, EC 2.5.1.17). Catalysed by cob(I)alamin adenosyltransferase: HEP85_27440; cob(I)alamin adenosyltransferase: cobO.

## Other genes on the map
- [EC:6.6.1.1]

The pathway described above: Porphyrin metabolism - Streptomyces sp. RPA4-2
KEGG pathway srpz00860
Class: Metabolism > Metabolism of cofactors and vitamins

Porphyrins are a group of chemical compounds with the backbone ring structure consisting of four linked pyrrole units. Metal complexes of porphyrins, as well as those of corrinoids with the one-carbon shorter ring structure, play important biological roles. They include iron-containing heme, magnesium-containing chlorophyll, nickel-containing coenzyme F430 and cobalt-containing cobamide (such as vitamin B12 coenzyme) as shown in this map.

## Modules complete in this genome
- Cobalamin biosynthesis, cobyrinate a,c-diamide => cobalamin (M00122)
- Siroheme biosynthesis, glutamyl-tRNA => siroheme (M00846)
